# Cardiolipin Biosynthesis CL(14:0/i-17:0/21:0/25:0) (SMP0203871, PW205564)

Organism: Homo sapiens
Category: Metabolite Pathway / Metabolic

## Reactions among these elements
1. Dihydroxyacetone phosphate + NADH => Glycerol 3-phosphate + NAD; catalyst: Glycerol-3-phosphate dehydrogenase [NAD(+)], cytoplasmic (GPD1)
2. Tetradecanoyl-CoA  + Glycerol 3-phosphate => Coenzyme A + LysoPA(14:0/0:0); catalyst: Glycerol-3-phosphate acyltransferase (GPAM), glycerol-3-phosphate acyltransferase

## Proteins
Glycerol-3-phosphate dehydrogenase [NAD(+)], cytoplasmic (GPD1, P21695); 1-Acyl-sn-glycerol-3-phosphate acyltransferase epsilon (AGPAT5, Q9NUQ2); Phosphatidate cytidylyltransferase 2 (CDS2, O95674); CDP-diacylglycerol--glycerol-3-phosphate 3-phosphatidyltransferase, mitochondrial (PGS1, Q32NB8); Phosphatidylglycerophosphatase and protein-tyrosine phosphatase 1 (PTPMT1, Q8WUK0); Glycerol-3-phosphate acyltransferase

## Genes in the diagram
GPAM

## Metabolites
Coenzyme A; Cytidine monophosphate; Cytidine triphosphate; Dihydroxyacetone phosphate; Glycerol 3-phosphate; Hydrogen Ion; Isoheptadecanoyl-CoA; LysoPA(14:0/0:0); NAD; NADH; PA(14:0/i-17:0); PG(16:0/16:0); Phosphate; Pyrophosphate; Tetradecanoyl-CoA ; Water

## Summary
Cardiolipin (CL) is an important component of the inner mitochondrial membrane where it constitutes about 20% of the total lipid composition. It is essential for the optimal function of numerous enzymes that are involved in mitochondrial energy metabolism (Wikipedia). Cardiolipin biosynthesis occurs mainly in the mitochondria, but there also exists an alternative synthesis route for CDP-diacylglycerol that takes place in the endoplasmic reticulum. This second route may supplement this pathway. All membrane-localized enzymes are coloured dark green in the image. First, dihydroxyacetone phosphate (or glycerone phosphate) from glycolysis is used by the cytosolic enzyme glycerol-3-phosphate dehydrogenase [NAD(+)] to synthesize sn-glycerol 3-phosphate. Second, the mitochondrial outer membrane enzyme glycerol-3-phosphate acyltransferase esterifies an acyl-group to the sn-1 position of sn-glycerol 3-phosphate to form 1-acyl-sn-glycerol 3-phosphate (lysophosphatidic acid or LPA). Third, the enzyme 1-acyl-sn-glycerol-3-phosphate acyltransferase converts LPA into phosphatidic acid (PA or 1,2-diacyl-sn-glycerol 3-phosphate) by esterifying an acyl-group to the sn-2 position of the glycerol backbone. PA is then transferred to the inner mitochondrial membrane to continue cardiolipin synthesis. Fourth, magnesium-dependent phosphatidate cytidylyltransferase catalyzes the conversion of PA into CDP-diacylglycerol. Fifth, CDP-diacylglycerol--glycerol-3-phosphate 3-phosphatidyltransferase synthesizes phosphatidylglycerophosphate (PGP). Sixth, phosphatidylglycerophosphatase and protein-tyrosine phosphatase dephosphorylates PGP to form phosphatidylglycerol (PG). Last, cardiolipin synthase catalyzes the synthesis of cardiolipin by transferring a phosphatidyl group from a second CDP-diacylglycerol to PG. It requires a divalent metal cation cofactor.

## References
PMID 16678169, PMID 21173190, PMID 22409430, PMID 18238778, PMID 24549054, PMID 7772607, PMID 14702039, PMID 17974005